AGORA2 Methyloversatilis universalis Fam50001: Alanine and aspartate metabolism
Organism: Methyloversatilis universalis Fam50001
8 reactions and 15 genes.
Reactions are grouped by the subsystem they have in other AGORA2 strains.

1. Alanine Racemase (ALAR), EC 5.1.1.1
   L-alanine ⇌ D-alanine  (cytoplasm)
   Genes: g.216519.CDS.505

2. D-alanine--D-alanine ligase (EC 6.3.2.4) (ALAALA)
   2 D-alanine + ATP → ADP + D-Alanyl-D-alanine + H+ + phosphate  (cytoplasm)

3. D-Amino acid dehydrogenase (DAAD), EC 1.4.99.1
   D-alanine + FAD + H2O → FADH2 + Ammonium + Pyruvate  (cytoplasm)
   Genes: g.216519.CDS.1524

4. Argininosuccinate Lyase (ARGSL), EC 4.3.2.1
   N(omega)-(L-Arginino)succinate ⇌ L-arginine + Fumarate  (cytoplasm)
   Genes: g.216519.CDS.2113

5. Argininosuccinate Synthase (ARGSS), EC 6.3.4.5
   L-aspartate + ATP + L-citrulline → AMP + N(omega)-(L-Arginino)succinate + H+ + Diphosphate  (cytoplasm)
   Genes: g.216519.CDS.600

6. Asparagine Synthase (Glutamine-Hydrolysing) (ASNS1), EC 6.3.5.4
   L-aspartate + ATP + L-glutamine + H2O → AMP + L-asparagine + L-glutamate + H+ + Diphosphate  (cytoplasm)
   Genes: g.216519.CDS.2936 or g.216519.CDS.2589 or g.216519.CDS.2660

7. L-Asparagine Amidohydrolase / Cyanoamino Acid Metabolism / Nitrogen Metabolism Ec:3.5.1.1 Ec:3.5.1.38 (r0127)
   L-asparagine + H2O → L-aspartate + Ammonium  (cytoplasm)
   Genes: g.216519.CDS.2363

8. Aspartate Transaminase (ASPTA), EC 2.6.1.1
   2-Oxoglutarate + L-aspartate ⇌ L-glutamate + Oxaloacetate  (cytoplasm)
   Genes: g.216519.CDS.1387 or g.216519.CDS.3380 or g.216519.CDS.2633 or g.216519.CDS.2663 or g.216519.CDS.1560 or g.216519.CDS.2402 or g.216519.CDS.2041